iYLW1028 (Fxe/biomodels): genome-scale metabolic model of an organism or community that the file does not name
File iYLW1028.xml in the GitHub repository Fxe/biomodels.

The model has 1337 reactions, 1128 metabolites and 1028 genes. Metabolites by compartment: cytosol 1012, extracellular space 116.
The model file names no subsystems; reactions are grouped by the subsystem or pathway that their identifiers have in BiGG, VMH, KEGG or MetaCyc, so a group may be only a fragment of its pathway.

Subsystems (reactions, genes):
- Reactions with no subsystem: 1085, 848
- Transport: 134, 197
- Exchange and demand reactions: 118, 0

Biomass reaction biomass: 0.0036 12dgr + 0.0854 Meso-2,6-Diaminoheptanedioate + 0.5911 ala-L + 0.0168 arab-L + 0.2612 arg-L + 0.1183 asn-L + 0.3532 asp-L + 53.9255 ATP C10H12N5O13P3 + 0.00562 Coenzyme A + 0.0857 CTP C9H12N3O14P3 + 0.0073 cys-L + 0.0054 DATP C10H12N5O12P3 + 0.0133 DCTP C9H12N3O13P3 + 0.0133 DGTP C10H12N5O13P3 + 0.0049 dpg + 0.0054 DTTP C10H13N2O14P3 + 0.00549 Flavin adenine dinucleotide oxidized + 0.00945 FMN C17H19N4O9P + 0.2202 gln-L + 0.665 glu-L + 0.4705 Glycine + 0.0016 glyceride + 0.0343 glycerop + 0.1175 GTP C10H12N5O14P3 + 53.9255 H2O + 0.092 his-L + 0.1718 ile-L + 0.4494 leu-L + 0.1863 lys-L + 0.0617 met-L + 0.00502 mk + 0.00649 Nicotinamide adenine dinucleotide + 0.00579 Nicotinamide adenine dinucleotide phosphate + 0.0068 pe + 0.1251 phe-L + 0.0024 pil + 0.007 pims + 0.2022 pro-L + 0.1702 ser-L + 0.00978 5,6,7,8-Tetrahydrofolate + 0.2453 thr-L + 0.0178 triglyc + 0.0705 trp-L + 0.0708 tyr-L + 0.257 UDP-N-acetyl-D-glucosamine + 0.1144 UDP-N-acetylmuramate + 0.0672 UTP C9H11N2O15P3 + 0.3747 val-L + 0.1201 xyl-D => 53.8509 ADP C10H12N5O10P2 + 53.8509 H+ + 53.8509 Phosphate + 0.3824 Diphosphate